model_bm_6 (elifesciences-publications/Brugia_metabolic_network): Lysine biosynthesis
Organism: an organism or community that the file does not name
10 reactions.
The model file names no subsystems; reactions are grouped by the subsystem or pathway that their identifiers have in BiGG, VMH, KEGG or MetaCyc, so a group may be only a fragment of its pathway.

- meso-2,6-Diaminoheptanedioate => CO2 + L-Lysine in the cytosol. meso-2,6-diaminoheptanedioate carboxy-lyase (L-lysine-forming), no gene assigned.
- H2O + N-Succinyl-LL-2,6-diaminoheptanedioate => Succinate + LL-2,6-Diaminoheptanedioate in the compartment w. N-Succinyl-LL-2,6-diaminoheptanedioate amidohydrolase, no gene assigned.
- LL-2,6-Diaminoheptanedioate <=> meso-2,6-Diaminoheptanedioate in the compartment w. LL-2,6-Diaminoheptanedioate 2-epimerase, no gene assigned.
- ATP + meso-2,6-Diaminoheptanedioate + UDP-N-acetylmuramoyl-L-alanyl-D-glutamate => ADP + Orthophosphate + UDP-N-acetylmuramoyl-L-alanyl-gamma-D-glutamyl-meso-2,6-diaminopimelate in the compartment w. UDP-N-acetylmuramoyl-L-alanyl-D-glutamate:(L)-meso-2,6-diaminoheptanedioate gamma-ligase (ADP-forming);  UDP-N-acetylmuramoyl-L-alanyl-D-glutamate:meso-2,6-diaminoheptanedioate ligase (ADP-forming), no gene assigned.
- ATP + D-Alanyl-D-alanine + UDP-N-acetylmuramoyl-L-alanyl-gamma-D-glutamyl-meso-2,6-diaminopimelate => ADP + Orthophosphate + UDP-N-acetylmuramoyl-L-alanyl-D-glutamyl-6-carboxy-L-lysyl-D-alanyl-D-alanine in the compartment w. UDP-N-acetylmuramoyl-L-alanyl-D-glutamyl-meso-2,6-, no gene assigned.
- 2-Oxoglutarate + N-Succinyl-LL-2,6-diaminoheptanedioate <=> L-Glutamate + N-Succinyl-2-L-amino-6-oxoheptanedioate in the cytosol. N-Succinyl-L-2,6-diaminoheptanedioate:2-oxoglutarate amino-transferase, no gene assigned.
- Pyruvate + L-Aspartate 4-semialdehyde => H2O + (2S,4S)-4-Hydroxy-2,3,4,5-tetrahydrodipicolinate in the compartment w. L-aspartate-4-semialdehyde hydro-lyase [adding pyruvate and cyclizing;  (2S,4S)-4-hydroxy-2,3,4,5-tetrahydrodipicolinate-forming], no gene assigned.
- NADH + H+ + (2S,4S)-4-Hydroxy-2,3,4,5-tetrahydrodipicolinate => H2O + NAD+ + 2,3,4,5-Tetrahydrodipicolinate in the compartment w. 2,3,4,5-tetrahydrodipicolinate:NAD+ 4-oxidoreductase, no gene assigned.
- H2O + Succinyl-CoA + 2,3,4,5-Tetrahydrodipicolinate => CoA + N-Succinyl-2-L-amino-6-oxoheptanedioate in the compartment w. Succinyl-CoA:2,3,4,5-tetrahydropyridine-2,6-dicarboxylate N-succinyltransferase, no gene assigned.
- NADPH + H+ + (2S,4S)-4-Hydroxy-2,3,4,5-tetrahydrodipicolinate => H2O + NADP+ + 2,3,4,5-Tetrahydrodipicolinate in the compartment w. 2,3,4,5-tetrahydrodipicolinate:NADP+ 4-oxidoreductase, no gene assigned.